LF_bin_7_pep (JianfengLiu1/Biohydrogen_GEMs_iMeta): Stickland Reaction
Organism: an organism or community that the file does not name
5 reactions and 2 genes.
The model file names no subsystems; reactions are grouped by the subsystem or pathway that their identifiers have in BiGG, VMH, KEGG or MetaCyc, so a group may be only a fragment of its pathway.

1. Branched-chain-amino-acid transaminase (ILETA2)
   (S)-3-Methyl-2-oxopentanoate + L-Glutamate <=> 2-Oxoglutarate + L-Isoleucine  (cytosol)

2. OIVD2E
   (S)-3-Methyl-2-oxopentanoate + CoA + 4 H+ + NAD+ => CO2 + 2-methylbutanoyl-CoA + NADH  (cytosol)

3. VOR2bE
   3-Methyl-2-oxobutanoate + CoA + Oxidized ferredoxin => CO2 + Reduced ferredoxin + H+ + Isobutyryl-CoA  (cytosol)
   Genes: LF_bin_7_GM000289

4. PIBT
   Isobutyryl-CoA + Phosphate => CoA + Isobutanoylphosphate  (cytosol)
   Genes: LF_bin_7_GM001429

5. SR3
   ADP + H+ + Isobutanoylphosphate => ATP + Isobutyric acid  (cytosol)

Genes: LF_bin_7_GM001429, LF_bin_7_GM000289